One subsystem of AGORA2 Staphylococcus aureus M0250, a genome-scale metabolic model of Staphylococcus aureus M0250, version 2.01: 21 reactions and 21 genes.

1. aconitase (half-reaction A, Citrate hydro-lyase), EC 4.2.1.3
   Citrate ⇌ cis-Aconitate + H2O  (cytosol)
   Genes: UGK_RS15380 and unknown gene
   MetaNetX MNXR443

2. aconitase (half-reaction B, Isocitrate hydro-lyase), EC 4.2.1.3
   cis-Aconitate + H2O ⇌ Isocitrate  (cytosol)
   Genes: unknown gene and UGK_RS15380
   MetaNetX MNXR30609

3. isocitrate dehydrogenase NAD irreversible
   Isocitrate + NAD+ → 2-Oxoglutarate + CO2 + NADH  (cytosol)

4. 2-oxoglutarate synthase (rev), EC 1.2.7.3
   CO2 + Reduced ferredoxin + Succinyl-CoA ⇌ 2-Oxoglutarate + CoA + Oxidized ferredoxin + H+  (cytosol)
   Genes: UGK_RS15075 or UGK_RS15080
   MetaNetX MNXR84838

5. 2-oxoglutarate dehydrogenase, EC 1.2.4.2
   2-Oxoglutarate + H+ + Thiamine diphosphate → 3-Carboxy-1-hydroxypropyl-ThPP + CO2  (cytosol)
   Genes: 1158518.3.2298_12.peg or 1158518.3.2299_11.peg
   MetaNetX MNXR70375

6. 3-Carboxy-1-hydroxypropyl-ThPP:lipoamide, EC 1.2.4.2
   3-Carboxy-1-hydroxypropyl-ThPP + lipoamide ⇌ S-Succinyldihydrolipoamide + Thiamine diphosphate  (cytosol)
   Genes: 1158518.3.2298_12.peg or 1158518.3.2299_11.peg
   MetaNetX MNXR79613

7. Isocitrate Dehydrogenase (NADP), EC 1.1.1.42
   Isocitrate + NADP+ → 2-Oxoglutarate + CO2 + NADPH  (cytosol)
   Genes: 1158518.3.2641_7.peg

8. Oxaloacetate synthase, reversible, EC 2.3.3.1, 2.3.3.3, 4.1.3.7
   Citrate + CoA + H+ ⇌ Acetyl-CoA + H2O + Oxaloacetate  (cytosol)
   Genes: 1158518.3.2642.peg
   MetaNetX MNXR1298

9. Malate Dehydrogenase, EC 1.1.1.299, 1.1.1.37
   L-malate + NAD+ ⇌ H+ + NADH + Oxaloacetate  (cytosol)
   Genes: 1158518.3.1176_38.peg
   Rhea 21435; KEGG R00342; MetaNetX MNXR101439

10. phosphoenolpyruvate carboxykinase, EC 4.1.1.49
   ATP + Oxaloacetate → ADP + CO2 + Phosphoenolpyruvate  (cytosol)
   Genes: 1158518.3.45_20.peg

11. succinate dehyrdogenase, EC 1.3.99.1
   FADH2 + Ubiquinone-8 ⇌ FAD + Ubiquinol-8  (cytosol)
   Genes: (UGK_RS14360 and UGK_RS14365) or UGK_RS14355
   MetaNetX MNXR84240

12. fumarate reductase, EC 1.3.99.1
   Fumarate + Ubiquinol-8 → Ubiquinone-8 + Succinate  (cytosol)

13. succinate dehydrogenase, EC 1.3.5.2
   FAD + Succinate ⇌ FADH2 + Fumarate  (cytosol)
   Genes: UGK_RS14360 and UGK_RS14365 and UGK_RS14355
   MetaNetX MNXR82874

14. Fumarase, EC 4.2.1.2
   Fumarate + H2O ⇌ L-malate  (cytosol)
   Genes: 1158518.3.106_36.peg
   Rhea 12463; KEGG R01082; MetaNetX MNXR99705

15. (S)-Malate:FAD oxidoreductase, irreversible
   FAD + L-malate → FADH2 + Oxaloacetate  (cytosol)
   Genes: UGK_RS07230 or UGK_RS08410

16. Malate dehydrogenase (ubiquinone 8 as acceptor), EC 1.1.5.4
   L-malate + Ubiquinone-8 → Oxaloacetate + Ubiquinol-8  (cytosol)
   Genes: 1158518.3.601_40.peg
   MetaNetX MNXR69427

17. Malate dehydrogenase (menaquinone 8 as acceptor), EC 1.1.5.4
   L-malate + Menaquinone 8 → Menaquinol 8 + Oxaloacetate  (cytosol)
   Genes: 1158518.3.601_40.peg
   MetaNetX MNXR26688

18. succinate dehydrogenase (irreversible), EC 1.3.5.2
   Ubiquinone-8 + Succinate → Fumarate + Ubiquinol-8  (cytosol)
   Genes: 1158518.3.2026_32.peg or 1158518.3.2027_27.peg or 1158518.3.2028_28.peg
   MetaNetX MNXR69008

19. succinate dehydrogenase (irreversible) (menaquinone8)
   Menaquinone 8 + Succinate → Fumarate + Menaquinol 8  (cytosol)
   Genes: 1158518.3.2026_32.peg or 1158518.3.2027_27.peg or 1158518.3.2028_28.peg

20. succinyl-CoA synthetase (ADP-forming), EC 6.2.1.5
   ATP + CoA + Succinate ⇌ ADP + phosphate + Succinyl-CoA  (cytosol)
   Genes: 1158518.3.2129_21.peg or 1158518.3.2130_20.peg
   MetaNetX MNXR4958

21. succinyl-CoA:enzyme N6-(dihydrolipoyl)lysine S-succinyltransferase, irreversible
   dihydrolipoamide + Succinyl-CoA → S-Succinyldihydrolipoamide + CoA  (cytosol)
   Genes: 1158518.3.2298_12.peg or 1158518.3.2299_11.peg

Subsystem: Citric acid cycle